Mus musculus (SchroederLabWSU/ecMMU1868-TPS): Purine synthesis
Organism: Mus musculus
21 reactions and 9 genes.

1. Adenosine kinase
   Adenosine + GTP + 0.912804 prot_standard => AMP + GDP + H+  (cytoplasm)

2. Adenosine kinase
   Adenosine + Deoxyguanosine-5'-Triphosphate + 0.912804 prot_standard => AMP + Deoxyguanosine-5'-Diphosphate + H+  (cytoplasm)

3. Glutamine phosphoribosyldiphosphate amidotransferase, EC 2.4.2.14
   L-Glutamine + H2O + 2.64239 prot_Q3UGA8 + 5-Phospho-Alpha-D-Ribose 1-Diphosphate => L-Glutamate + Diphosphate + 5-Phospho-Beta-D-Ribosylamine  (cytoplasm)
   Genes: Ppat

4. Phosphoribosylglycinamide synthase, EC 6.3.4.13
   ATP + Glycine + 5-Phospho-Beta-D-Ribosylamine + 0.143428 prot_A0A338P676 => ADP + N1-(5-Phospho-D-Ribosyl)Glycinamide + H+ + Orthophosphate  (cytoplasm)
   Genes: Gart

5. Phosphoribosylglycinamide formyltransferase, EC 2.1.2.2
   10-Formyltetrahydrofolate + N1-(5-Phospho-D-Ribosyl)Glycinamide + 0.167977 prot_A0A338P676 => N2-Formyl-N1-(5-Phospho-D-Ribosyl)Glycinamide + H+ + 5,6,7,8-Tetrahydrofolate  (cytoplasm)
   Genes: Gart

6. Phosphoribosylglycinamide formyltransferase (reversible), EC 2.1.2.2
   N2-Formyl-N1-(5-Phospho-D-Ribosyl)Glycinamide + H+ + 0.0520708 prot_A0A338P676 + 5,6,7,8-Tetrahydrofolate => 10-Formyltetrahydrofolate + N1-(5-Phospho-D-Ribosyl)Glycinamide  (cytoplasm)
   Genes: Gart

7. Phosphoribosylaminoimidazolecarboxamide formyltransferase, EC 2.1.2.3
   10-Formyltetrahydrofolate + 5-Amino-1-(5-Phospho-D-Ribosyl)Imidazole-4-Carboxamide + 0.0208521 prot_B0LAC5 => 5-Formamido-1-(5-Phospho-D-Ribosyl)Imidazole-4-Carboxamide + 5,6,7,8-Tetrahydrofolate  (cytoplasm)
   Genes: Atic

8. Phosphoribosylaminoimidazolecarboxamide formyltransferase (reversible), EC 2.1.2.3
   5-Formamido-1-(5-Phospho-D-Ribosyl)Imidazole-4-Carboxamide + 0.0242035 prot_B0LAC5 + 5,6,7,8-Tetrahydrofolate => 10-Formyltetrahydrofolate + 5-Amino-1-(5-Phospho-D-Ribosyl)Imidazole-4-Carboxamide  (cytoplasm)
   Genes: Atic

9. IMP cyclohydrolase (reversible), EC 2.1.2.3, 3.5.4.10
   5-Formamido-1-(5-Phospho-D-Ribosyl)Imidazole-4-Carboxamide + 0.0483641 prot_B0LAC5 => H2O + Inosine-5'-Monophosphate  (cytoplasm)
   Genes: Atic

10. IMP cyclohydrolase, EC 2.1.2.3, 3.5.4.10
   H2O + Inosine-5'-Monophosphate + 0.0203644 prot_B0LAC5 => 5-Formamido-1-(5-Phospho-D-Ribosyl)Imidazole-4-Carboxamide  (cytoplasm)
   Genes: Atic

11. Phosphoribosylformylglycinamidine synthase, EC 6.3.5.3
   ATP + N2-Formyl-N1-(5-Phospho-D-Ribosyl)Glycinamide + L-Glutamine + H2O + 0.119893 prot_Q14BH5 => ADP + 2-(Formamido)-N1-(5-Phospho-D-Ribosyl)Acetamidine + L-Glutamate + H+ + Orthophosphate  (cytoplasm)
   Genes: Pfas

12. Phosphoribosylaminoimidazole synthase, EC 6.3.3.1
   ATP + 2-(Formamido)-N1-(5-Phospho-D-Ribosyl)Acetamidine + 0.16482 prot_A0A338P676 => ADP + 5-Amino-1-(5-Phospho-D-Ribosyl)Imidazole + 2 H+ + Orthophosphate  (cytoplasm)
   Genes: Gart

13. Phosphoribosylaminoimidazole carboxylase, EC 4.1.1.21
   5-Amino-1-(5-Phospho-D-Ribosyl)Imidazole + CO2 + 0.326431 prot_Q9DCL9 => 5-Amino-1-(5-Phospho-D-Ribosyl)Imidazole-4-Carboxylate + H+  (cytoplasm)
   Genes: Paics

14. Phosphoribosylaminoimidazole carboxylase (reversible), EC 4.1.1.21
   5-Amino-1-(5-Phospho-D-Ribosyl)Imidazole-4-Carboxylate + H+ + 0.326431 prot_Q9DCL9 => 5-Amino-1-(5-Phospho-D-Ribosyl)Imidazole + CO2  (cytoplasm)
   Genes: Paics

15. Phosphoribosylaminoimidazolesuccinocarboxamide synthase, EC 6.3.2.6
   5-Amino-1-(5-Phospho-D-Ribosyl)Imidazole-4-Carboxylate + L-Aspartate + ATP + 0.326431 prot_Q9DCL9 => (S)-2-[5-Amino-1-(5-Phospho-D-Ribosyl)Imidazole-4-Carboxamido]Succinate + ADP + H+ + Orthophosphate  (cytoplasm)
   Genes: Paics

16. Adenylosuccinate lyase, EC 4.3.2.2
   (S)-2-[5-Amino-1-(5-Phospho-D-Ribosyl)Imidazole-4-Carboxamido]Succinate + 0.00740895 prot_A0A0G2JFL8 => 5-Amino-1-(5-Phospho-D-Ribosyl)Imidazole-4-Carboxamide + Fumarate  (cytoplasm)
   Genes: Adsl

17. Insosine kinase, EC 2.7.1.73
   ATP + Inosine + 0.912804 prot_standard => ADP + H+ + Inosine-5'-Monophosphate  (cytoplasm)

18. Uridine kinase (GTP:Uridine), EC 2.7.1.48
   GTP + 0.00260674 prot_Q3V218 + Uridine => GDP + H+ + Uridine-5'-Monophosphate  (cytoplasm)
   Genes: Uck1

19. Uridine kinase (GTP:Uridine), EC 2.7.1.48
   GTP + 0.0600854 prot_Q99KT8 + Uridine => GDP + H+ + Uridine-5'-Monophosphate  (cytoplasm)
   Genes: Uck2

20. Uridine kinase (GTP:Uridine), EC 2.7.1.48
   GTP + 0.013835 prot_D6RJ84 + Uridine => GDP + H+ + Uridine-5'-Monophosphate  (cytoplasm)
   Genes: Uckl1

21. Xanthine phosphoribosyltransferase, EC 2.4.2.22, 2.4.2.8
   0.912804 prot_standard + 5-Phospho-Alpha-D-Ribose 1-Diphosphate + Xanthine => Diphosphate + Xanthylic Acid  (cytoplasm)

Genes: Adsl, Atic, Paics, Gart, Ppat, Pfas, Uck1, Uck2, Uckl1